Citrate cycle (TCA cycle) in Burkholderia pseudomallei (strain K96243)
Subsystem of Path2Models BMID000000140700, a genome-scale metabolic model of Burkholderia pseudomallei (strain K96243). It holds 26 reactions and 48 genes.
The model assigns no subsystems; reactions are grouped by the KEGG pathway of their KEGG reaction, so a group may be only a fragment of its pathway. Arrows are two-way because the pipeline did not curate directions.

reaction | equation | compartment | EC | gene rule | PMID
oxalosuccinate carboxy-lyase (2-oxoglutarate-forming) | H(+) + oxalatosuccinate(3-) <=> CO(2) + 2-oxoglutarate | intracellular | 1.1.1.41, 1.1.1.42, 4.1.1.- | BPSL0896 | -
R00621 | 2 H(+) + 2-oxoglutarate + Thiamine diphosphate <=> CO(2) + 3-Carboxy-1-hydroxypropyl-ThPP | intracellular | 1.2.4.2 | BPSL1909 or BPSL1907 or BPSL1908 or BPSL2299 or BPSS2270 | -
R03316 | [Dihydrolipoyllysine-residue succinyltransferase] S-succinyldihydrolipoyllysine + Thiamine diphosphate <=> 3-Carboxy-1-hydroxypropyl-ThPP + Enzyme N6-(lipoyl)lysine | intracellular | 1.2.4.2 | BPSL1909 or BPSL1907 or BPSL1908 or BPSL2299 or BPSS2270 | -
R03270 | H(+) + [Dihydrolipoyllysine-residue acetyltransferase] S-acetyldihydrolipoyllysine + Thiamine diphosphate <=> 2-Hydroxyethyl-ThPP + Enzyme N6-(lipoyl)lysine | intracellular | 1.2.4.1 | BPSL2301 or BPSS1711 or BPSL1907 or BPSL2299 or BPSL2300 or BPSS2270 | -
pyruvate:thiamin diphosphate acetaldehydetransferase (decarboxylating) | H(+) + H(+) + pyruvate + Thiamine diphosphate <=> CO(2) + 2-Hydroxyethyl-ThPP | intracellular | 1.2.4.1, 2.2.1.6, 4.1.1.1 | BPSL2301 or BPSS1711 or BPSL1196 or BPSL1197 or BPSL3366 or BPSS0414 or BPSS1879 or BPSL1907 or BPSL2299 or BPSL2300 or BPSS2270 or MetaCyc_GJNI_5206_MONOMER or MetaCyc_GJNI_5282_MONOMER or MetaCyc_GJNI_2355_MONOMER | -
GTP:oxaloacetate carboxy-lyase (adding GTP;phosphoenolpyruvate-forming) | H(+) + oxaloacetate + GTP <=> CO(2) + GDP(2-) + phosphoenolpyruvate | intracellular | 4.1.1.32 | BPSL1324 or BPSL1013 or MetaCyc_GJNI_1354_MONOMER | -
ITP:oxaloacetate carboxy-lyase (adding ITP; phosphoenolpyruvate-forming) | H(+) + CO(2) + phosphoenolpyruvate + IDP <=> ITP(3-) + oxaloacetate | intracellular | 4.1.1.32, 4.1.1.49 | BPSL1324 or BPSL1013 | -
Succinate:CoA ligase (IDP-forming) | H(+) + phosphate + IDP + succinyl-CoA(5-) <=> CoA + succinate(2-) + ITP(3-) | intracellular | 6.2.1.4 | BPSL0779 or BPSL0780 | -
Succinate:CoA ligase (ADP-forming) | ADP + phosphate + succinyl-CoA(5-) <=> CoA + succinate(2-) + ATP | intracellular | 6.2.1.4, 6.2.1.5 | BPSL0779 or BPSL0780 | -
Succinate:CoA ligase (GDP-forming) | H(+) + CoA + succinate(2-) + GTP <=> GDP(2-) + phosphate + succinyl-CoA(5-) | intracellular | 6.2.1.4 | BPSL0779 or BPSL0780 | -
succinyl-CoA:enzyme N6-(dihydrolipoyl)lysine S-succinyltransferase | dihydrolipoylprotein + succinyl-CoA(5-) <=> CoA + [Dihydrolipoyllysine-residue succinyltransferase] S-succinyldihydrolipoyllysine | intracellular | 2.3.1.61 | BPSL1908 or BPSL1907 or BPSL1909 or BPSL2299 or BPSS2270 | -
2-oxoglutarate:ferredoxin oxidoreductase (decarboxylating) | 2 H(+) + CO(2) + 2 reduced ferredoxin + succinyl-CoA(5-) <=> CoA + 2 oxidized ferredoxin + 2-oxoglutarate | intracellular | 1.2.7.3 | BPSL1907 or BPSL1908 or BPSL1909 or BPSL2299 or BPSS2270 | -
Isocitrate:NAD+ oxidoreductase (decarboxylating) | NAD(+) + isocitrate(3-) <=> NADH(2-) + CO(2) + 2-oxoglutarate | intracellular | 1.1.1.286, 1.1.1.41 | BPSL0896 | -
pyruvate:ferredoxin 2-oxidoreductase (CoA-acetylating) | H(+) + CO(2) + reduced ferredoxin + acetyl-CoA(4-) <=> CoA + oxidized ferredoxin + pyruvate | intracellular | 1.2.7.-, 1.2.7.1 | BPSL1907 or BPSL2299 or BPSL2300 or BPSL2301 or BPSS1711 or BPSS2270 | -
Pyruvate:carbon-dioxide ligase (ADP-forming) | pyruvate + ATP + bicarbonate <=> H(+) + oxaloacetate + ADP + phosphate | intracellular | 6.4.1.1 | - | -
acetyl-CoA:oxaloacetate C-acetyltransferase (thioester-hydrolysing) | H2O + acetyl-CoA(4-) + oxaloacetate <=> H(+) + CoA + citrate | intracellular | 2.3.3.1, 2.3.3.3, 4.1.3.7 | BPSL0890 or BPSS1715 or BPSS1639 or BPSS1723 or BPSS2150 or BPSS2159 or MetaCyc_GJNI_904_MONOMER or MetaCyc_GJNI_5286_MONOMER | -
citrate hydro-lyase (cis-aconitate-forming) | H2O + cis-aconitate(3-) <=> citrate | intracellular | 4.2.1.3, 4.2.1.4 | BPSS0208 or BPSS1726 or MetaCyc_GJNI_3740_MONOMER or MetaCyc_GJNI_5297_MONOMER | -
acetyl-CoA:oxaloacetate C-acetyltransferase [(pro-S)-carboxymethyl-forming, ADP-phosphorylating] | CoA + citrate + ATP <=> acetyl-CoA(4-) + oxaloacetate + ADP + phosphate | intracellular | 2.3.3.8, 4.1.3.6 | BPSL0890 or BPSS1715 or BPSS1639 or BPSS1723 or BPSS2150 or BPSS2159 | -
acetyl-CoA:enzyme N6-(dihydrolipoyl)lysine S-acetyltransferase | dihydrolipoylprotein + acetyl-CoA(4-) <=> CoA + [Dihydrolipoyllysine-residue acetyltransferase] S-acetyldihydrolipoyllysine | intracellular | 2.3.1.12 | BPSL2300 or BPSL1907 or BPSL2299 or BPSL2301 or BPSS1711 or BPSS2270 | -
(S)-malate:NAD+ oxidoreductase | H(+) + NADH(2-) + oxaloacetate <=> NAD(+) + (S)-malate | intracellular | 1.1.1.299, 1.1.1.37, 1.1.1.38 | BPSS1722 or MetaCyc_GJNI_5293_MONOMER | -
(S)-malate hydro-lyase (fumarate-forming) | H2O + fumarate(2-) <=> (S)-malate | intracellular | 4.2.1.2 | BPSL2469 or BPSS0372 or MetaCyc_GJNI_3912_MONOMER or MetaCyc_GJNI_2530_MONOMER | -
enzyme N6-(dihydrolipoyl)lysine:NAD+ oxidoreductase | H(+) + NADH(2-) + Enzyme N6-(lipoyl)lysine <=> dihydrolipoylprotein + NAD(+) | intracellular | 1.8.1.4 | BPSL1907 or BPSL2299 or BPSS2270 or BPSL1908 or BPSL1909 or BPSS2271 or BPSS2272 or BPSS2273 or BPSL2300 or BPSL2301 or BPSS1711 | -
ATP:oxaloacetate carboxy-lyase (transphosphorylating;phosphoenolpyruvate-forming) | CO(2) + ADP + phosphoenolpyruvate <=> ATP + oxaloacetate | intracellular | 4.1.1.49 | BPSL1013 or BPSL1324 | -
Succinate:ubiquinone oxidoreductase | succinate(2-) + Ubiquinone <=> Ubiquinol + fumarate(2-) | intracellular | 1.3.5.1 | BPSS1717 or BPSS1718 or BPSS1719 or BPSS1720 or BPSS2262 | -
Isocitrate:NADP+ oxidoreductase | H(+) + oxalatosuccinate(3-) + NADPH <=> NADP(+) + isocitrate(3-) | intracellular | 1.1.1.42 | BPSL0896 | -
isocitrate hydro-lyase (cis-aconitate-forming) | H2O + cis-aconitate(3-) <=> isocitrate(3-) | intracellular | 4.2.1.3 | BPSS0208 or BPSS1726 | -

Genes: BPSL2301, BPSS1711, BPSL1196, BPSL1197, BPSL3366, BPSS0414, BPSS1879, BPSL1907, BPSL2299, BPSL2300, BPSS2270, MetaCyc_GJNI_5206_MONOMER, MetaCyc_GJNI_5282_MONOMER, MetaCyc_GJNI_2355_MONOMER, BPSL1908, BPSL1909, BPSS2271, BPSS2272, BPSS2273, BPSL1324, BPSL1013, MetaCyc_GJNI_1354_MONOMER, BPSL0779, BPSL0780, BPSL0896, BPSL2469, BPSS0372, MetaCyc_GJNI_3912_MONOMER, MetaCyc_GJNI_2530_MONOMER, BPSS0208, BPSS1726, MetaCyc_GJNI_3740_MONOMER, MetaCyc_GJNI_5297_MONOMER, BPSL0890, BPSS1715, BPSS1639, BPSS1723, BPSS2150, BPSS2159, MetaCyc_GJNI_904_MONOMER, MetaCyc_GJNI_5286_MONOMER, BPSS1722, MetaCyc_GJNI_5293_MONOMER, BPSS1717, BPSS1718, BPSS1719, BPSS1720, BPSS2262